One subsystem of SRR22360817_bin.20 (ParkinsonLab/Chicken_microbiome), a genome-scale metabolic model of an organism or community that the file does not name: 3 reactions and 1 gene.

- NADP + 2-Dehydro-D-gluconate ⇌ H+ + NADPH + 2,5-diketo-D-gluconate in the cytosol. 2-dehydro-D-gluconate:NADP+ 2-oxidoreductase (EC 1.1.1.274), encoded by k141_36319_9877_9038.
- H+ + NADPH + 2,5-diketo-D-gluconate ⇌ NADP + 2-Dehydro-L-gulonate in the cytosol. 2-dehydro-L-idonate:NADP+ 5-oxidoreductase (EC 1.1.1.274), encoded by k141_36319_9877_9038.
- NADP + 2-Dehydro-D-galactonate ⇌ H+ + NADPH + 2,5-diketo-D-gluconate in the cytosol. 2-dehydro-L-idonate:NADP+ 5-oxidoreductase (EC 1.1.1.274), encoded by k141_36319_9877_9038.

Subsystem: L-ascorbate biosynthesis VI (engineered pathway)